1124 (emmaatlls/git_repository_emma): Metabolite Repair
Organism: an organism or community that the file does not name
8 reactions and 2 genes.
The model file names no subsystems; reactions are grouped by the subsystem or pathway that their identifiers have in BiGG, VMH, KEGG or MetaCyc, so a group may be only a fragment of its pathway.

- H2O + NADH -> (R)-NADHX in the cytosol. NADH hydratase, encoded by NDLJNA_03795 (can also be spontaneous).
- Adenosine 5'-(3-{5-[(2S)-5-carbamoyl-2-hydroxy-3,4-dihydropyridin-1-yl]-5-deoxy-?-D-ribofuranosyl} dihydrogen diphosphate) <-> (R)-NADHX in the cytosol. NADHX epimerase, encoded by NDLJNA_00609.
- H2O + NADH -> Adenosine 5'-(3-{5-[(2S)-5-carbamoyl-2-hydroxy-3,4-dihydropyridin-1-yl]-5-deoxy-?-D-ribofuranosyl} dihydrogen diphosphate) in the cytosol. NADH hydratase, encoded by NDLJNA_03795 (can also be spontaneous).
- ADP + Adenosine 5'-(3-{5-[(2S)-5-carbamoyl-2-hydroxy-3,4-dihydropyridin-1-yl]-5-deoxy-?-D-ribofuranosyl} dihydrogen diphosphate) -> AMP + H+ + NADH + Phosphate in the cytosol. NADHX dehydratase, encoded by NDLJNA_00609.
- H2O + NADPH -> (R)-NADPHX in the cytosol. NADPH hydratase, encoded by NDLJNA_03795 (can also be spontaneous).
- (R)-NADPHX <-> (S)-NADPHX in the cytosol. NADPHX epimerase, encoded by NDLJNA_00609.
- ADP + (S)-NADPHX -> AMP + H+ + NADPH + Phosphate in the cytosol. NADPHX dehydratase, encoded by NDLJNA_00609.
- H2O + NADPH -> (S)-NADPHX in the cytosol. NADPH hydratase, encoded by NDLJNA_03795 (can also be spontaneous).